Fructose and mannose metabolism in an organism or community that the file does not name
Subsystem of 793 (emmaatlls/git_repository_emma), a genome-scale metabolic model of an organism or community that the file does not name. It holds 4 reactions and 5 genes.
The model file names no subsystems; reactions are grouped by the subsystem or pathway that their identifiers have in BiGG, VMH, KEGG or MetaCyc, so a group may be only a fragment of its pathway.

reaction | equation | compartment | EC | gene rule | PMID
A6PAG | ATP + D-Galactose -> ADP + D-Galactose 6-phosphate + H+ | cytosol | - | - | -
DGAK | Alpha D-glucose -> D-Fructose | cytosol | - | COIDJP_06133 | -
MAN1PT: Mannose 1 phosphate guanylyltransferase | GTP + H+ + D-Mannose 1-phosphate -> GDP-D-mannose + Diphosphate | cytosol | 2.7.7.13 | COIDJP_00022 or COIDJP_03534 or COIDJP_05897 | -
SBTD_D2: D sorbitol dehydrogenase  D fructose producing | NAD+ + D-Sorbitol -> D-Fructose + H+ + NADH | cytosol | 1.1.1.14, 1.1.1.15 | COIDJP_02386 | -

Genes: COIDJP_06133, COIDJP_00022, COIDJP_03534, COIDJP_05897, COIDJP_02386